AGORA2 Escherichia coli O157 H7 str 1044: Tryptophan metabolism
Organism: Escherichia coli O157 H7 str 1044
18 reactions and 23 genes.

- 5-hydroxy-L-tryptophan + proton -> Carbon dioxide + Serotonin in the cytosol. 5-Hydroxy-L-Tryptophan Decarboxy-Lyase (EC 4.1.1.28), encoded by ECOA_RS02785 or WP_001005582.1. MetaNetX MNXR95078.
- 5-hydroxykynurenine + proton -> 5-Hydroxykynurenamine + Carbon dioxide in the cytosol. 5-Hydroxykynurenamine Decarboxy-Lyase (EC 4.1.1.28), encoded by WP_001005582.1 or ECOA_RS02785. MetaNetX MNXR279.
- 2 Acetyl-CoA <-> Acetoacetyl-CoA + Coenzyme A in the cytosol. Acetyl Coenzyme A C-Acetyltransferase (EC 2.3.1.9), encoded by (WP_000531969.1 or WP_000438736.1 or ECOA_RS0126165 or ECOA_RS23870) or (ECOA_RS04805 or WP_000656027.1 or ECOA_RS0126165 or ECOA_RS23870). Rhea 21039; KEGG R00238; MetaNetX MNXR95194.
- chorismate + L-glutamine -> anthranilate + L-glutamate + proton + Pyruvate in the cytosol. anthranilate synthase (EC 4.1.3.27), encoded by (ECOA_RS12710 and ECOA_RS12705) or (WP_000052201.1 or ECOA_RS13675). MetaNetX MNXR32743.
- anthranilate + 5-Phospho-alpha-D-ribose 1-diphosphate -> Diphosphate + N-(5-Phospho-D-ribosyl)anthranilate in the cytosol. anthranilate phosphoribosyltransferase (EC 2.4.2.18), encoded by ECOA_RS12705. MetaNetX MNXR68365.
- N-(5-Phospho-D-ribosyl)anthranilate <-> 1-(2-Carboxyphenylamino)-1-deoxy-D-ribulose 5-phosphate in the cytosol. phosphoribosylanthranilate isomerase (EC 5.3.1.24), encoded by ECOA_RS12700. MetaNetX MNXR4422.
- 1-(2-Carboxyphenylamino)-1-deoxy-D-ribulose 5-phosphate + proton -> C-(3-Indolyl)-glycerol 3-phosphate + Carbon dioxide + Water in the cytosol. indole-3-glycerol-phosphate synthase (EC 4.1.1.48), encoded by ECOA_RS12700. MetaNetX MNXR3091.
- C-(3-Indolyl)-glycerol 3-phosphate + L-serine -> Glyceraldehyde 3-phosphate + Water + L-tryptophan in the cytosol. tryptophan synthase (indoleglycerol phosphate) (EC 4.2.1.20), encoded by (ECOA_RS12695 and ECOA_RS12690) or ECOA_RS09030. MetaNetX MNXR7565.
- C-(3-Indolyl)-glycerol 3-phosphate <-> Glyceraldehyde 3-phosphate + Indole in the cytosol. (1S,2R)-1-C-(indol-3-yl)glycerol 3-phosphate (EC 4.2.1.20), encoded by (ECOA_RS12695 and ECOA_RS12690) or ECOA_RS09030. MetaNetX MNXR9546.
- Indole + L-serine -> Water + L-tryptophan in the cytosol. tryptophan synthase (indole) (EC 4.2.1.122, 4.2.1.20), encoded by (ECOA_RS12695 and ECOA_RS12690) or ECOA_RS09030.
- proton + L-tryptophan -> Carbon dioxide + Tryptamine in the cytosol. L-Tryptophan Decarboxy-Lyase (EC 4.1.1.28), encoded by WP_001005582.1 or ECOA_RS02785. Rhea 30342; KEGG R00685; MetaNetX MNXR101250.
- O2 + L-tryptophan -> Carbon dioxide + Water + Indole-3-acetamide in the cytosol. Tryptophan 2-monooxygenase (EC 1.13.12.3), no gene assigned. MetaNetX MNXR7538.
- Water + L-tryptophan -> Indole + Ammonium + Pyruvate in the cytosol. Tryptophanase (L-tryptophan) irreversible, no gene assigned.
- chorismate + Ammonium -> anthranilate + Water + proton + Pyruvate in the cytosol. anthranilate synthase 2 (EC 4.1.3.27), encoded by (ECOA_RS12705 and ECOA_RS12710) or (ECOA_RS13675 or WP_000052201.1). MetaNetX MNXR81688.
- 5-(beta-Formylethyl)-4,6-dihydroxypicolinate + Water + Nicotinamide adenine dinucleotide phosphate <-> 5-(beta-Carboxyethyl)-4,6-dihydroxypicolinate + 2 proton + Nicotinamide adenine dinucleotide phosphate - reduced in the cytosol. 5-(2-Formylethyl)-4,6-dihydroxypicolinate: NADP+ Oxidoreductase, encoded by WP_000799956.1 or ECOA_RS00415.
- 5-(beta-Formylethyl)-4,6-dihydroxypicolinate + Water + Nicotinamide adenine dinucleotide <-> 5-(beta-Carboxyethyl)-4,6-dihydroxypicolinate + 2 proton + Nicotinamide adenine dinucleotide - reduced in the cytosol. 5-(2-Formylethyl)-4,6-dihydroxypicolinate: NAD+ Oxidoreductase, encoded by ECOA_RS00415 or WP_000799956.1.
- 2 3-hydroxyanthranilate + 4 O2 -> Cinnavalininate + 2 Hydrogen peroxide + 4 proton + 2 superoxide in the cytosol. Catalase (EC 1.11.1.6), encoded by ECOA_RS10945 or WP_000488340.1 or ECOA_RS22700 or ECOA_RS02725. KEGG R02670.
- cis,cis-2-amino-3-(3-oxoprop-1-enyl)but-2-enedioate + proton -> 2-aminomuconate 6-semialdehyde(1-) + Carbon dioxide in the cytosol. Picolinic Acid Decarboxylase (EC 4.1.1.45), encoded by WP_001301499.1. Rhea 16560; KEGG R04323; MetaNetX MNXR102410.

Genes: ECOA_RS02785, WP_001005582.1, WP_000531969.1, WP_000438736.1, ECOA_RS0126165, ECOA_RS23870, ECOA_RS04805, WP_000656027.1, ECOA_RS12705, ECOA_RS12710, WP_000052201.1, ECOA_RS13675, WP_000799956.1, ECOA_RS00415, ECOA_RS10945, WP_000488340.1, ECOA_RS22700, ECOA_RS02725, ECOA_RS12700, WP_001301499.1, ECOA_RS12695, ECOA_RS12690, ECOA_RS09030